The Consensus Genome-Scale Metabolic Model of Yeast (hongzhonglu/digital_cell_course): C5-branched dibasic acid metabolism
Organism: Saccharomyces cerevisiae S288C
3 reactions and 2 genes.

1. itaconate-CoA ligase (ADP-forming) (r_0668), EC 6.2.1.5
   ATP + CoA + itaconate <=> ADP + itaconyl-CoA + phosphate  (mitochondrion)
   Genes: LSC2 and LSC1
   Evidence: PMID 9874242

2. spontaneous cis-aconitate(3-) to trans-aconitate (r_1008)
   cis-aconitate <=> trans-aconitate  (mitochondrion)
   Evidence: PMID 11329290

3. spontaneous cis-aconitate(3-) to trans-aconitate (r_1009)
   cis-aconitate <=> trans-aconitate  (cytoplasm)
   Evidence: PMID 11329290

Genes: LSC2, LSC1